One subsystem of 820.5511 (emmamglass/PATHGENN), a genome-scale metabolic model of Bacteroides uniformis: 67 reactions and 98 genes.
The model file names no subsystems; reactions are grouped by the subsystem or pathway that their identifiers have in BiGG, VMH, KEGG or MetaCyc, so a group may be only a fragment of its pathway.
Gene identifiers with a prefix, such as len:LEP3755_10520, appear to be sequence matches in KEGG and can belong to other species.

1. Adenylate Cyclase, Nucleus, EC 4.6.1.1
   ATP => PPi + H+ + cAMP  (cytosol)
   Genes: len:LEP3755_10520 or bun:Bun01g_04180 or lep:Lepto7376_4199 or lbo:LBWT_16550 or bof:FQV39_14725 or lvn:BWR22_08240 or rga:RGR602_CH00817 or arp:NIES39_E02730 or rhl:LPU83_pLPU83d0820 or aba:Acid345_2395 or bof:FQV39_14950 or lfs:HFV01_24045 or sulr:B649_05835 or emx:FKV68_21460 or sus:Acid_4904 or con:TQ29_09090 or dpr:Despr_0723 or mesw:A9K65_013865 or dori:FH5T_13955 or oac:Oscil6304_5106 or ter:Tery_3412

2. Adenosine 3',5'-Phosphate 5'-Nucleotidohydrolase, Nucleus, EC 3.1.4.17, 3.1.4.53
   H2O + cAMP => AMP + H+  (cytosol)
   Genes: mbf:BHV42_08000 or ccoh:SAMEA4530647_0482 or efl:EF62_1984 or dfe:Dfer_0992 or aalg:AREALGSMS7_03942 or tee:Tel_05955 or fsy:FsymDg_3445 or nbv:T478_0418

3. Guanylate Cyclase, Nucleus, EC 4.6.1.1, 4.6.1.2
   GTP => cGMP + PPi + H+  (cytosol)
   Genes: len:LEP3755_10520 or bun:Bun01g_04180 or lep:Lepto7376_4199 or lbo:LBWT_16550 or bof:FQV39_14725 or lvn:BWR22_08240 or rga:RGR602_CH00817 or arp:NIES39_E02730 or rhl:LPU83_pLPU83d0820 or aba:Acid345_2395 or bof:FQV39_14950 or lfs:HFV01_24045 or sulr:B649_05835 or emx:FKV68_21460 or sus:Acid_4904 or con:TQ29_09090 or dpr:Despr_0723 or mesw:A9K65_013865 or dori:FH5T_13955 or oac:Oscil6304_5106 or ter:Tery_3412

4. 2'-Deoxyadenosine 5'-Triphosphate:Oxydized-Thioredoxin 2'-Oxidoreductase, EC 1.17.4.2
   ATP + trdrd <=> dATP + H2O + trdox  (cytosol)
   Genes: cfm:BJL90_04050

5. dATP:pyruvate 2-O-phosphotransferase, EC 2.7.1.40
   Phosphoenolpyruvate + H+ + dADP <=> Pyruvate + dATP  (cytosol)
   Genes: bun:Bun01g_05600

6. GTP:pyruvate 2-O-phosphotransferase, EC 2.7.1.40
   GDP + Phosphoenolpyruvate + H+ <=> Pyruvate + GTP  (cytosol)
   Genes: bun:Bun01g_05600

7. dATP:pyruvate O2-phosphotransferase, EC 2.7.1.40
   Phosphoenolpyruvate + H+ + dGDP <=> Pyruvate + dGTP  (cytosol)
   Genes: bun:Bun01g_05600

8. 2'-Deoxyguanosine 5'-Triphosphate:Oxydized-Thioredoxin 2'-Oxidoreductase, EC 1.17.4.2
   GTP + trdrd <=> dGTP + H2O + trdox  (cytosol)
   Genes: cfm:BJL90_04050

9. dGTP triphosphohydrolase, EC 3.1.5.1
   H2O + dGTP <=> Deoxyguanosine + H+ + Triphosphate  (cytosol)
   Genes: bun:Bun01g_04340

10. 2'-Deoxyguanosine 5'-triphosphate diphosphohydrolase, EC 3.6.1.-, 3.6.1.19
   H2O + dGTP => PPi + 2 H+ + dGMP  (cytosol)
   Genes: bun:Bun01g_36390 or bun:Bun01g_08050

11. Dgmp Phosphotransferase, EC 2.7.4.12, 2.7.4.8
   dGMP + ATP + H+ <=> dGDP + ADP  (cytosol)
   Genes: bun:Bun01g_36970

12. 2'-Deoxyguanosine 5'-diphosphate:oxidized-thioredoxin, EC 1.17.4.1
   GDP + trdrd <=> H2O + dGDP + trdox  (cytosol)
   Genes: bun:Bun01g_00030

13. 2'-Deoxyadenosine 5'-diphosphate:oxidized-thioredoxin, EC 1.17.4.1
   ADP + trdrd <=> H2O + dADP + trdox  (cytosol)
   Genes: bun:Bun01g_00030

14. Atp:Damp Phosphotransferase, EC 2.7.4.11, 2.7.4.3
   dAMP + ATP + H+ <=> dADP + ADP  (cytosol)
   Genes: bun:Bun01g_16800

15. 2'-Deoxyguanosine 5'-monophosphate phosphohydrolase, EC 3.1.3.5
   H2O + dGMP => Phosphate + Deoxyguanosine  (cytosol)
   Genes: bun:Bun01g_02790 or bun:Bun01g_15380 or sala:ESZ53_08050 or dun:FDZ78_08885 or bzg:C4H11_06490 or hip:CGSHiEE_04680

16. 3.6.4.9-RXN, EC 3.6.1.15, 3.6.1.3, 3.6.1.5
   H2O + ATP => ADP + Phosphate + H+  (cytosol)
   Genes: aft:BBF96_01750 or aaus:EP12_10415 or cia:BEN51_12455 or cmq:B840_02390 or cfm:BJL90_02685 or bun:Bun01g_23920 or scs:Sta7437_4790 or bun:Bun01g_14770

17. Sulfate Adenylyltransferase, EC 2.7.7.4
   APS + PPi => Sulfate + ATP  (cytosol)
   Genes: bbt:BBta_6984 or nio:NITINOP_1277 or aol:S58_11700 or apb:SAR116_1532 or bun:Bun01g_21960 or aar:Acear_2132 or kna:B0W47_02390 or bun:Bun01g_21970 or nwi:Nwi_2764 or fte:Fluta_3921 or thap:FNC98_04310

18. Adenylylsulfate Kinase, EC 2.7.1.25
   ATP + APS <=> 3-phosphoadenylylsulfate + ADP + H+  (cytosol)
   Genes: bbt:BBta_6984 or nio:NITINOP_1277 or aol:S58_11700 or apb:SAR116_1532 or bun:Bun01g_21950 or aar:Acear_2132 or kna:B0W47_02390 or nwi:Nwi_2764

19. Glutamine Ribosylpyrophosphate 5-Phosphate Amidotransferase, EC 2.4.2.14
   H2O + L-Glutamine + PRPP => 5-Phosphoribosylamine + PPi + L-Glutamate + H+  (cytosol)
   Genes: bun:Bun01g_20790 or bun:Bun01g_28860

20. Phosphoribosylglycinamide Synthetase, EC 6.3.4.13
   ATP + Glycine + 5-Phosphoribosylamine => ADP + Phosphate + H+ + GAR  (cytosol)
   Genes: bun:Bun01g_06630

21. Phosphoribosylglycinamide Formyltransferase, EC 2.1.2.2
   10-Formyltetrahydrofolate + GAR <=> H+ + Tetrahydrofolate + N-Formyl-GAR  (cytosol)
   Genes: bun:Bun01g_28480 or bun:Bun01g_09720

22. 10-Formyltetrahydrofolate:5'-phosphoribosyl-5-amino-4-, EC 2.1.2.3
   10-Formyltetrahydrofolate + AICAR <=> FAICAR + Tetrahydrofolate  (cytosol)
   Genes: bun:Bun01g_15440 or bun:Bun01g_13400

23. IMP 1,2-hydrolase (decyclizing), EC 2.1.2.3, 3.5.4.10
   FAICAR => IMP + H2O  (cytosol)
   Genes: bun:Bun01g_15440 or bun:Bun01g_13400

24. IMP dehydrogenase, EC 1.1.1.205
   H2O + NAD + IMP <=> XMP + NADH + H+  (cytosol)
   Genes: crd:CRES_1815 or mig:Metig_1011 or bun:Bun01g_01770 or moi:MOVS_07315

25. Gmp Synthetase, EC 6.3.4.1, 6.3.5.2
   ATP + NH3 + XMP => PPi + AMP + 3 H+ + GMP  (cytosol)
   Genes: bun:Bun01g_17250 or bun:Bun01g_17240

26. Guanylate Kinase, EC 2.7.4.8
   GMP + ATP + H+ <=> ADP + GDP  (cytosol)
   Genes: bun:Bun01g_36970

27. 5'-AMP nucleotidase, EC 3.1.3.5
   H2O + GMP <=> Guanosine + Phosphate  (cytosol)
   Genes: bun:Bun01g_02790 or bun:Bun01g_15380 or sala:ESZ53_08050 or dun:FDZ78_08885 or bzg:C4H11_06490 or hip:CGSHiEE_04680

28. GMP synthase, EC 6.3.5.2
   H2O + ATP + L-Glutamine + XMP => PPi + AMP + L-Glutamate + 3 H+ + GMP  (cytosol)
   Genes: bun:Bun01g_17250 or bun:Bun01g_17240

29. Xanthosine 5'-Phosphate Phosphohydrolase, EC 3.1.3.5
   H2O + XMP => Xanthosine + Phosphate  (cytosol)
   Genes: bun:Bun01g_02790 or bun:Bun01g_15380 or sala:ESZ53_08050 or dun:FDZ78_08885 or bzg:C4H11_06490 or hip:CGSHiEE_04680

30. ADENYLOSUCCINATE-SYNTHASE-RXN, EC 6.3.4.4
   GTP + L-Aspartate + IMP => GDP + Adenylosuccinate + Phosphate + 2 H+  (cytosol)
   Genes: bun:Bun01g_17900

31. 6-N-(1,2-dicarboxyethyl)AMP AMP-lyase, EC 4.3.2.2
   Adenylosuccinate <=> AMP + Fumarate  (cytosol)
   Genes: bun:Bun01g_01650

32. 6-N-(1,2-Dicarboxyethyl)Amp Amp-Lyase, EC 4.3.2.2
   SAICAR <=> Fumarate + AICAR  (cytosol)
   Genes: bun:Bun01g_01650

33. 5'-AMP nucleotidase, EC 3.1.3.5, 3.1.3.99
   H2O + IMP <=> Inosine + Phosphate  (cytosol)
   Genes: bun:Bun01g_02790 or bun:Bun01g_15380 or sala:ESZ53_08050 or dun:FDZ78_08885 or bzg:C4H11_06490 or hip:CGSHiEE_04680

34. Phosphoribosylformylglycinamidine Synthase, EC 6.3.5.3
   H2O + ATP + L-Glutamine + N-Formyl-GAR => ADP + Phosphate + L-Glutamate + H+ + 5'-Phosphoribosylformylglycinamidine  (cytosol)
   Genes: bun:Bun01g_18840

35. Phosphoribosylformylglycinamidine Cyclo-Ligase, EC 6.3.3.1
   5'-Phosphoribosylformylglycinamidine + ATP <=> AIR + ADP + Phosphate + H+  (cytosol)
   Genes: bun:Bun01g_16670

36. Adenylokinase, EC 2.7.4.3
   ATP + AMP + H+ <=> 2 ADP  (cytosol)
   Genes: bun:Bun01g_16800

37. Diphosphate 5-Phospho-Alpha-D-Ribosyltransferase, EC 2.4.2.22, 2.4.2.7, 2.4.2.8
   Guanine + PRPP => PPi + H+ + GMP  (cytosol)
   Genes: bun:Bun01g_08790 or paeu:BN889_05176 or bun:Bun01g_16810 or fnu:FN2073

38. 1-(5'-Phosphoribosyl)-5-Amino-4-Imidazolecarboxamide:Pyrophosphate Phosphoribosyltransferase, EC 2.4.2.7
   5-Amino-4-imidazolecarboxyamide + PRPP => AICAR + PPi + H+  (cytosol)
   Genes: bun:Bun01g_08790 or fnu:FN2073

39. Amp Phosphoribohydrolase, EC 3.2.2.4
   H2O + AMP <=> alpha-D-Ribose 5-phosphate + Adenine  (cytosol)
   Genes: bun:Bun01g_28120 or mgra:A4G16_06225

40. ADENPRIBOSYLTRAN-RXN, EC 2.4.2.7, 2.4.2.8
   Adenine + PRPP => PPi + AMP + H+  (cytosol)
   Genes: bun:Bun01g_08790 or paeu:BN889_05176 or bun:Bun01g_16810 or fnu:FN2073

41. Purine Nucleoside Phosphorylase, EC 2.4.2.1
   Phosphate + Adenosine <=> Adenine + Ribose 1-phosphate  (cytosol)
   Genes: bun:Bun01g_17730

42. Deoxyadenosine:orthophosphate ribosyltransferase, EC 2.4.2.1
   Adenine + deoxyribose-1-phosphate => Phosphate + Deoxyadenosine  (cytosol)
   Genes: bun:Bun01g_17730

43. Inosine:Phosphate Alpha-D-Ribosyltransferase, EC 2.4.2.1, 2.4.2.15
   HYXN + Ribose 1-phosphate => Phosphate + Inosine  (cytosol)
   Genes: bun:Bun01g_17730

44. Xanthosine:Orthophosphate Ribosyltransferase, EC 2.4.2.-, 2.4.2.1
   XAN + Ribose 1-phosphate => Phosphate + Xanthosine  (cytosol)
   Genes: bun:Bun01g_17730

45. Purine Nucleoside Phosphorylase, EC 2.4.2.1, 2.4.2.15
   Guanine + Ribose 1-phosphate => Phosphate + Guanosine  (cytosol)
   Genes: bun:Bun01g_17730

46. Hypoxanthine Phosphoribosyltransferase, EC 2.4.2.8
   HYXN + PRPP => PPi + H+ + IMP  (cytosol)
   Genes: paeu:BN889_05176 or bun:Bun01g_16810

47. Xmp:Pyrophosphate Phosphoribosyltransferase, EC 2.4.2.22, 2.4.2.8
   XAN + PRPP => PPi + H+ + XMP  (cytosol)
   Genes: paeu:BN889_05176 or bun:Bun01g_16810

48. 5'-Nucleotidase, EC 3.1.3.5
   H2O + AMP => Adenosine + Phosphate  (cytosol)
   Genes: bun:Bun01g_02790 or bun:Bun01g_15380 or sala:ESZ53_08050 or dun:FDZ78_08885 or bzg:C4H11_06490 or hip:CGSHiEE_04680

49. 2'-Deoxyadenosine 5'-monophosphate phosphohydrolase, EC 3.1.3.5
   H2O + dAMP => Deoxyadenosine + Phosphate  (cytosol)
   Genes: bun:Bun01g_02790 or bun:Bun01g_15380 or sala:ESZ53_08050 or dun:FDZ78_08885 or bzg:C4H11_06490 or hip:CGSHiEE_04680

50. 2'-Deoxyinosine-5'-triphosphate pyrophosphohydrolase, EC 3.6.1.-, 3.6.1.19
   dITP + H2O => dIMP + PPi + 2 H+  (cytosol)
   Genes: bun:Bun01g_36390 or bun:Bun01g_08050

51. XTP pyrophosphohydrolase, EC 3.6.1.-, 3.6.1.19, 3.6.1.66
   XTP + H2O => PPi + 2 H+ + XMP  (cytosol)
   Genes: bun:Bun01g_36390 or bun:Bun01g_08050

52. GTP diphosphohydrolase (diphosphate-forming), EC 3.6.1.19, 3.6.1.8
   H2O + GTP => PPi + 2 H+ + GMP  (cytosol)
   Genes: bun:Bun01g_36390 or bun:Bun01g_08050

53. Inosine 5'-triphosphate pyrophosphohydrolase, EC 3.6.1.-, 3.6.1.19, 3.6.1.8
   H2O + ITP => PPi + 2 H+ + IMP  (cytosol)
   Genes: bun:Bun01g_36390 or bun:Bun01g_08050

54. 5-carboxyamino-1-(5-phospho-D-ribosyl)imidazole carboxymutase, EC 5.4.99.18
   5'-Phosphoribosyl-4-carboxy-5-aminoimidazole => 5-phosphoribosyl-5-carboxyaminoimidazole + H+  (cytosol)
   Genes: bun:Bun01g_04960

55. Deoxyguanosine:orthophosphate ribosyltransferase, EC 2.4.2.1, 2.4.2.4
   Guanine + deoxyribose-1-phosphate => Phosphate + Deoxyguanosine  (cytosol)
   Genes: bun:Bun01g_17730

56. Deoxyinosine:orthophosphate ribosyltransferase, EC 2.4.2.1, 2.4.2.4
   HYXN + deoxyribose-1-phosphate => Deoxyinosine + Phosphate  (cytosol)
   Genes: bun:Bun01g_17730

57. Adp-Ribose Pyrophosphatase, EC 3.6.1.-, 3.6.1.13, 3.6.1.21
   ADPribose + H2O => AMP + 2 H+ + ribose-5-phosphate  (cytosol)
   Genes: bfr:BF4292

58. APS:ATP adenylyltransferase, EC 2.7.7.53
   ATP + APS => AppppA + Sulfate + H+  (cytosol)
   Genes: ocn:CUC15_19120

59. ADP:ATP adenylyltransferase, EC 2.7.7.53
   ATP + ADP => Phosphate + H+ + AppppA  (cytosol)
   Genes: ocn:CUC15_19120

60. Gtp Diphosphokinase, EC 2.7.6.5
   ATP + GTP <=> AMP + 2 H+ + Guanosine 5'-triphosphate,3'-diphosphate  (cytosol)
   Genes: bun:Bun01g_15310 or bun:Bun01g_28500

61. Guanosine-5'-Triphosphate,3'-Diphosphate Pyrophosphatase, EC 3.6.1.11, 3.6.1.40
   Guanosine 5'-triphosphate,3'-diphosphate + H2O => Guanosine 3',5'-bis(diphosphate) + Phosphate + H+  (cytosol)
   Genes: top:TOPB45_0837 or tav:G4V39_10830

62. Guanosine-3',5'-bis(diphosphate) 3'-pyrophosphohydrolase, EC 3.1.7.2
   H2O + Guanosine 3',5'-bis(diphosphate) => PPi + GDP  (cytosol)
   Genes: bun:Bun01g_15310 or bun:Bun01g_28500

63. 2',3'-Cyclic GMP 3'-nucleotidohydrolase, EC 3.1.4.16
   2',3'-Cyclic GMP + H2O <=> Gp + H+  (cytosol)
   Genes: ova:OBV_40530 or bun:Bun01g_22830

64. 3'-nucleotidase (GMP), EC 3.1.3.6
   H2O + Gp => Phosphate + Guanosine  (cytosol)
   Genes: ova:OBV_40530 or bun:Bun01g_22830

65. 2',3'-Cyclic AMP 3'-nucleotidohydrolase, EC 3.1.4.16
   2',3'-Cyclic AMP + H2O <=> 3'-AMP + H+  (cytosol)
   Genes: ova:OBV_40530 or bun:Bun01g_22830

66. 3'-Adenosine monophosphate phosphohydrolase, EC 3.1.3.6
   H2O + 3'-AMP => Phosphate + Adenosine  (cytosol)
   Genes: ova:OBV_40530 or bun:Bun01g_22830

67. Phosphoribosylaminoimidazole-Succinocarboxamide Synthetase, EC 6.3.2.6
   ATP + L-Aspartate + 5'-Phosphoribosyl-4-carboxy-5-aminoimidazole => ADP + Phosphate + 2 H+ + SAICAR  (cytosol)
   Genes: bun:Bun01g_16740 or mik:FOE78_19025

Genes: len:LEP3755_10520, bun:Bun01g_04180, lep:Lepto7376_4199, lbo:LBWT_16550, bof:FQV39_14725, lvn:BWR22_08240, rga:RGR602_CH00817, arp:NIES39_E02730, rhl:LPU83_pLPU83d0820, aba:Acid345_2395, bof:FQV39_14950, lfs:HFV01_24045, sulr:B649_05835, emx:FKV68_21460, sus:Acid_4904, con:TQ29_09090, dpr:Despr_0723, mesw:A9K65_013865, dori:FH5T_13955, oac:Oscil6304_5106, ter:Tery_3412, cfm:BJL90_04050, bun:Bun01g_15440, bun:Bun01g_13400, crd:CRES_1815, mig:Metig_1011, bun:Bun01g_01770, moi:MOVS_07315, aft:BBF96_01750, aaus:EP12_10415, cia:BEN51_12455, cmq:B840_02390, cfm:BJL90_02685, bun:Bun01g_23920, scs:Sta7437_4790, bun:Bun01g_14770, bbt:BBta_6984, nio:NITINOP_1277, aol:S58_11700, apb:SAR116_1532, bun:Bun01g_21960, aar:Acear_2132, kna:B0W47_02390, bun:Bun01g_21970, nwi:Nwi_2764, fte:Fluta_3921, thap:FNC98_04310, bun:Bun01g_21950, bun:Bun01g_17900, bun:Bun01g_20790, bun:Bun01g_28860, bun:Bun01g_36970, bun:Bun01g_28480, bun:Bun01g_09720, bun:Bun01g_16670, mbf:BHV42_08000, ccoh:SAMEA4530647_0482, efl:EF62_1984, dfe:Dfer_0992, aalg:AREALGSMS7_03942, tee:Tel_05955, fsy:FsymDg_3445, nbv:T478_0418, bun:Bun01g_16800, bun:Bun01g_04340, bun:Bun01g_08790, paeu:BN889_05176, bun:Bun01g_16810, fnu:FN2073, bun:Bun01g_28120, mgra:A4G16_06225, top:TOPB45_0837, tav:G4V39_10830, bun:Bun01g_17250, bun:Bun01g_17240, bun:Bun01g_18840, bun:Bun01g_02790, bun:Bun01g_15380, sala:ESZ53_08050, dun:FDZ78_08885, bzg:C4H11_06490, hip:CGSHiEE_04680, bun:Bun01g_36390, bun:Bun01g_08050, bun:Bun01g_04960, bun:Bun01g_00030, bun:Bun01g_17730, bfr:BF4292, ocn:CUC15_19120, bun:Bun01g_15310, bun:Bun01g_28500, bun:Bun01g_06630, bun:Bun01g_05600, bun:Bun01g_01650, ova:OBV_40530, bun:Bun01g_22830, bun:Bun01g_16740, mik:FOE78_19025

Subsystem: Purine metabolism